Cardiolipin Biosynthesis CL(15:0/15:1(11Z)/16:0/18:1(9Z)) (PW011516)

Organism: Saccharomyces cerevisiae S288C
Source: YMDB

Proteins
Probable 1-acyl-sn-glycerol-3-phosphate acyltransferase (SLC1, YDL052C, P33333); Glycerol-3-phosphate O-acyltransferase 1 (GPT1, YBL011W, P32784); Glycerol-3-phosphate O-acyltransferase 2 (GPT2, YKR067W, P36148); Lysophospholipid acyltransferase (ALE1, YOR175C, Q08548); CDP-diacylglycerol--glycerol-3-phosphate 3-phosphatidyltransferase (PGS1, YCL004W, P25578); Phosphatidate cytidylyltransferase (CDS1, YBR029C, P38221); Cardiolipin synthase (CRD1, YDL142C, Q07560); Lipase 5 (TGL5, YOR081C, Q12043); Lipase 4 (TGL4, YKR089C, P36165); Phosphatidylglycerophosphatase GEP4, mitochondrial (GEP4, YHR100C, P38812); Taz1p (N1NWI7); Cld1p (N1P9W4); Mitochondrial distribution and morphology protein 35 (MDM35, YKL053C-A, O60200); Mitochondrial distribution and morphology protein 10 (MDM10, YAL010C, P18409); Maintenance of mitochondrial morphology protein 1 (MMM1, YLL006W, P41800); Mitochondrial distribution and morphology protein 34 (MDM34, YGL219C, P53083); Phosphatidate cytidylyltransferase, mitochondrial (TAM41, YGR046W, P53230); Protein UPS1, mitochondrial (UPS1, YLR193C, Q05776); Lysophosphatidic acid:oleoyl-CoA acyltransferase 1 (LOA1, YPR139C, Q06508); Mitochondrial distribution and morphology protein 12 (MDM12, YOL009C, Q92328)

Metabolites
Coenzyme A; Glycerol 3-phosphate; Pyrophosphate; LPA(16:0/0:0); Cytidine triphosphate; Palmityl-CoA; Dihydroxyacetone phosphate; Cytidine monophosphate; NADPH; NADP; hexadec-2-enoyl-CoA; palmitoyl-CoA; hydron; water; phosphate; PA(16:0/16:1(9Z)); CL(15:0/15:1(11Z)/16:0/18:1(9Z)); 1-MLCL(0:0/16:0/16:0/16:0); 2-MLCL(16:0/16:0/16:0/0:0); CDP-DG(15:0/15:1(11Z)); CDP-DG(16:0/18:1(9Z)); PA(15:0/15:1(11Z)); PGP(15:0/15:1(11Z)); PG(15:0/15:1(11Z)); Glycerone phosphate

Reactions of these enzymes among the pathway's metabolites
1. PA(15:0/15:1(11Z)) + Hydrogen Ion + Cytidine triphosphate => Pyrophosphate + CDP-DG(15:0/15:1(11Z)); enzyme: Phosphatidate cytidylyltransferase (CDS1), Phosphatidate cytidylyltransferase, mitochondrial (TAM41)
2. CDP-DG(15:0/15:1(11Z)) + Glycerol 3-phosphate => PGP(15:0/15:1(11Z)) + Hydrogen Ion + Cytidine monophosphate; enzyme: CDP-diacylglycerol--glycerol-3-phosphate 3-phosphatidyltransferase (PGS1)
3. PGP(15:0/15:1(11Z)) + Water => Phosphate + PG(15:0/15:1(11Z)); enzyme: Phosphatidylglycerophosphatase GEP4, mitochondrial (GEP4)
4. PG(15:0/15:1(11Z)) + CDP-DG(16:0/18:1(9Z)) => Cytidine monophosphate + Hydrogen Ion + CL(15:0/15:1(11Z)/16:0/18:1(9Z)); enzyme: Cardiolipin synthase (CRD1)
5. CL(15:0/15:1(11Z)/16:0/18:1(9Z)) => 1-MLCL(0:0/16:0/16:0/16:0); enzyme: Cld1p (N1P9W4)
6. 2-MLCL(16:0/16:0/16:0/0:0) => CL(15:0/15:1(11Z)/16:0/18:1(9Z)); enzyme: Taz1p (N1NWI7)